One subsystem of L_lactis_310 (DriesClose/Validation-PaRMMoSaHN), a genome-scale metabolic model of an organism or community that the file does not name: 9 reactions and 4 genes.

reaction | equation | compartment | EC | gene rule | PMID
Octanoyl-[acyl-carrier protein]:malonyl-[acyl-carrier-protein] C-acyltransferase (decarboxylating) | H+ + Octanoyl-ACP + Malonyl-acyl-carrierprotein- => CO2 + 3-oxodecanoyl-acp + ACP | cytosol | 2.3.1.180 | MAHDIM_04390 or MAHDIM_04605 or MAHDIM_04625 | -
acetyl-CoA:[acyl-carrier-protein] S-acetyltransferase | Acetyl-CoA + ACP <=> CoA + Acetyl-ACP | cytosol | 2.3.1.180 | MAHDIM_04390 or MAHDIM_04605 | -
Acyl-[acyl-carrier-protein]:malonyl-[acyl-carrier-protein] C-acyltransferase (decarboxylating) | H+ + Malonyl-acyl-carrierprotein- + Acetyl-ACP => CO2 + Acetoacetyl-ACP + ACP | cytosol | 2.3.1.180 | MAHDIM_04390 or MAHDIM_04605 or MAHDIM_04625 | -
Malonyl-CoA:[acyl-carrier-protein] S-malonyltransferase | Malonyl-CoA + ACP => CoA + Malonyl-acyl-carrierprotein- | cytosol | 2.3.1.86 | MAHDIM_04390 or MAHDIM_04615 | -
Tetradecanoyl-[acyl-carrier protein]:malonyl-[acyl-carrier-protein] C-acyltransferase (decarboxylating) | H+ + Myristoyl-ACP + Malonyl-acyl-carrierprotein- => CO2 + 3-oxohexadecanoyl-acp + ACP | cytosol | 2.3.1.180 | MAHDIM_04390 or MAHDIM_04605 or MAHDIM_04625 | -
dodecanoyl-[acyl-carrier-protein]:malonyl-[acyl-carrier-protein] C-acyltransferase (decarboxylating) | H+ + Dodecanoyl-ACP + Malonyl-acyl-carrierprotein- => CO2 + 3-oxotetradecanoyl-acp + ACP | cytosol | 2.3.1.180 | MAHDIM_04390 or MAHDIM_04605 or MAHDIM_04625 | -
butyryl-[acyl-carrier protein]:malonyl-[acyl-carrier-protein] C-acyltransferase (decarboxylating) | H+ + Butyryl-ACP + Malonyl-acyl-carrierprotein- => CO2 + 3-Oxohexanoyl-[acp] + ACP | cytosol | 2.3.1.180 | MAHDIM_04390 or MAHDIM_04605 or MAHDIM_04625 | -
Decanoyl-[acyl-carrier protein]:malonyl-[acyl-carrier-protein] C-acyltransferase (decarboxylating) | H+ + Decanoyl-ACP + Malonyl-acyl-carrierprotein- => CO2 + 3-oxododecanoyl-acp + ACP | cytosol | 2.3.1.180 | MAHDIM_04390 or MAHDIM_04605 or MAHDIM_04625 | -
hexanoyl-[acyl-carrier protein]:malonyl-[acyl-carrier-protein] C-acyltransferase (decarboxylating) | H+ + Hexanoyl-ACP + Malonyl-acyl-carrierprotein- => CO2 + 3-oxooctanoyl-acp + ACP | cytosol | 2.3.1.180 | MAHDIM_04390 or MAHDIM_04605 or MAHDIM_04625 | -

Subsystem: PWY66-429